Amino sugar and nucleotide sugar metabolism in [Firmicutes] bacterium CAG:536 (metagenomic species pangenome msp_0938)
Subsystem of Gut microbiome atlas model msp_0938, a genome-scale metabolic model of [Firmicutes] bacterium CAG:536 (metagenomic species pangenome msp_0938). It holds 13 reactions.
The model file names no subsystems; reactions are grouped by the subsystem or pathway that their identifiers have in BiGG, VMH, KEGG or MetaCyc, so a group may be only a fragment of its pathway.

- H2O + Chitobiose → 2 N-Acetyl-D-glucosamine in the cytosol. Hexosaminidase (EC 3.2.1.52), no gene assigned.
- H2O + N-Acetyl-D-glucosamine 6-phosphate → Acetate + D-Glucosamine phosphate in the cytosol. N-Acetyl-D-glucosamine-6-phosphate amidohydrolase (EC 3.5.1.25), no gene assigned.
- H2O + D-Glucosamine phosphate ⇌ NH3 + D-fructose-6-phosphate in the cytosol. D-Glucosamine-6-phosphate ketol-isomerase(deaminating) (EC 3.5.99.6), no gene assigned.
- D-Glucosamine1-phosphate ⇌ D-Glucosamine phosphate in the cytosol. D-Glucosamine 1-phosphate 1,6-phosphomutase (EC 5.4.2.10, 5.4.2.2), no gene assigned.
- N-Acetyl-D-glucosamine 6-phosphate ⇌ N-Acetylmannosamine 6-phosphate in the cytosol. N-Acetyl-D-glucosamine 6-phosphate 2-epimerase (EC 5.1.3.9), no gene assigned.
- Acetyl-CoA + D-Glucosamine1-phosphate → CoA + H+ + N-Acetyl-D-glucosamine1-phosphate in the cytosol. Acetyl-CoA:D-glucosamine-1-phosphate N-acetyltransferase (EC 2.3.1.157, 2.3.1.4), no gene assigned.
- UTP + N-Acetyl-D-glucosamine1-phosphate ⇌ PPi + UDP-N-acetylglucosamine in the cytosol. UTP:N-acetyl-alpha-D-glucosamine-1-phosphate uridylyltransferase (EC 2.7.7.23), no gene assigned.
- UDP-N-acetylglucosamine + Phosphoenolpyruvate ⇌ Phosphate + H+ + UDP-N-acetylglucosamine enolpyruvate in the cytosol. Phosphoenolpyruvate:UDP-N-acetyl-D-glucosamine (EC 2.5.1.7), no gene assigned.
- NADH + H+ + UDP-N-acetylglucosamine enolpyruvate → NAD + UDP-MurNAc in the cytosol. UDP-N-acetylmuramate:NADP+ oxidoreductase (EC 1.1.1.158), no gene assigned.
- NADPH + H+ + UDP-N-acetylglucosamine enolpyruvate → NADP + UDP-MurNAc in the cytosol. UDP-N-acetylmuramate:NADP+ oxidoreductase (EC 1.1.1.158), no gene assigned.
- 2-Oxoglutarate + UDP-L-Ara4N → L-Glutamate + UDP-L-Ara4O in the cytosol. rxn07474 (EC 2.6.1.-), no gene assigned.
- Undecaprenylphosphate + UDP-L-Ara4FN ⇌ UDP + Undecaprenyl phosphate alpha-L-Ara4FN in the cytosol. rxn07476 (EC 2.7.8.-), no gene assigned.
- N-Acetylmuramate + Protein N-pros-phosphohistidine ⇌ Protein histidine + MurNAc 6-phosphate in the cytosol. Protein-N(pai)-phosphohistidine:sugar N(pai)-phosphotransferase (EC 2.7.1.69), no gene assigned.